AGORA2 Lachnospira nov ERR1022391: Nucleotide salvage pathway
Organism: Lachnospira nov ERR1022391
4 reactions and 3 genes.
Reactions are grouped by the subsystem they have in other AGORA2 strains.

- Adenine + 5-Phospho-alpha-D-ribose 1-diphosphate -> AMP + Diphosphate in the cytoplasm. Adenine Phosphoribosyltransferase (EC 2.4.2.7, 2.4.2.8), encoded by ERR1022391.contigs.RAST.CDS.2050.
- Guanine + 5-Phospho-alpha-D-ribose 1-diphosphate -> GMP + Diphosphate in the cytoplasm. Guanine Phosphoribosyltransferase (EC 2.4.2.22, 2.4.2.7, 2.4.2.8), encoded by ERR1022391.contigs.RAST.CDS.897.
- Hypoxanthine + 5-Phospho-alpha-D-ribose 1-diphosphate -> IMP + Diphosphate in the cytoplasm. Hypoxanthine Phosphoribosyltransferase (Hypoxanthine) (EC 2.4.2.8), encoded by ERR1022391.contigs.RAST.CDS.897.
- 5-Phospho-alpha-D-ribose 1-diphosphate + uracil -> Diphosphate + UMP in the cytoplasm. uracil phosphoribosyltransferase (EC 2.4.2.9), encoded by ERR1022391.contigs.RAST.CDS.2396 and unknown gene.